1598.864 (emmamglass/ProbioticsAndWomensHealth): Pentose and glucuronate interconversions
Organism: Limosilactobacillus reuteri
7 reactions and 6 genes.
The model file names no subsystems; reactions are grouped by the subsystem or pathway that their identifiers have in BiGG, VMH, KEGG or MetaCyc, so a group may be only a fragment of its pathway.
Gene identifiers with a prefix, such as lre:Lreu_0482, appear to be sequence matches in KEGG and can belong to other species.

1. L-Arabinose aldose-ketose-isomerase (rxn15245_c), EC 5.3.1.4
   alpha-L-Arabinose <-> L-Ribulose  (cytosol)
   Genes: lre:Lreu_0482

2. ATP:L-ribulose 5-phosphotransferase (rxn01763_c), EC 2.7.1.16
   ATP + L-Ribulose <-> L-ribulose-5-phosphate + ADP + H+  (cytosol)
   Genes: lpl:lp_3556

3. L-ribulose-5-phosphate 4-epimerase (rxn04082_c), EC 5.1.3.4
   L-ribulose-5-phosphate <-> D-Xylulose5-phosphate  (cytosol)
   Genes: lre:Lreu_0481

4. Xylulokinase (rxn32122_c), EC 2.7.1.17
   D-Lyxulose + ATP <-> ADP + H+ + D-Xylulose5-phosphate  (cytosol)
   Genes: lrt:LRI_1490

5. ATP:D-ribulose 5-phosphotransferase (rxn15219_c), EC 2.7.1.16
   alpha-D-Ribulose + ATP <-> ADP + H+ + D-Ribulose5-phosphate  (cytosol)
   Genes: lpl:lp_3556

6. GALU (rxn38117_c), EC 2.7.7.9
   UTP + Glucose-1-phosphate <-> PPi + UDP-glucose  (cytosol)
   Genes: lre:Lreu_0372

7. 2,3-cis-polyol(DPN) dehydrogenase (C3-5) (rxn37675_c), EC 1.1.1.9
   Xylitol + NAD <-> NADH + H+ + D-Lyxulose  (cytosol)
   Genes: lko:ABN16_04195